One subsystem of model_modified (SysBioChalmers/EnzymeConstrained_humanModels), a genome-scale metabolic model of Homo sapiens: 29 reactions and 34 genes.

- arachidonate + O2 => 12(R)-HPETE in the cytosol. HMR_8545 (EC 1.13.11.-), encoded by ALOX12B.
- (13E)-11alpha-hydroxy-9,15-dioxoprost-13-enoate + H+ + NADPH <=> NADP+ + prostaglandin E1 in the cytosol. HMR_8546, encoded by CBR1.
- GSH + leukotriene A4 => leukotriene C4 in the endoplasmic reticulum. HMR_8550 (EC 4.4.1.20), encoded by LTC4S.
- H2O + leukotriene C4 <=> glutamate + LTD4 in the endoplasmic reticulum. HMR_8548 (EC 2.3.2.2), encoded by GGT5 or GGT1 or GGT7 or GGT6.
- arachidonate + H+ + NADPH + O2 => 12-hydroxy-arachidonate + H2O + NADP+ in the endoplasmic reticulum. HMR_8554 (EC 1.14.14.1), encoded by CYP2F1.
- arachidonate + H+ + NADPH + O2 => 18-hydroxy-arachidonate + H2O + NADP+ in the endoplasmic reticulum. HMR_8555 (EC 1.14.14.1), encoded by CYP4F8.
- arachidonate + H+ + NADPH + O2 => 10-HETE + H2O + NADP+ in the endoplasmic reticulum. HMR_8556 (EC 1.14.14.1), encoded by CYP4F12.
- arachidonate + H+ + NADPH + 2 O2 => H2O + NADP+ + prostaglandin H2 in the cytosol. HMR_8557 (EC 1.14.99.1), encoded by PTGS2 or PTGS1.
- arachidonate + H+ + NADPH + 2 O2 => H2O + NADP+ + prostaglandin H2 in the endoplasmic reticulum. HMR_8558 (EC 1.14.99.1), encoded by PTGS2 or PTGS1.
- prostaglandin D2 <=> prostaglandin H2 in the endoplasmic reticulum. HMR_8559 (EC 5.3.99.2), encoded by PTGDS or HPGDS.
- prostaglandin E2 <=> prostaglandin H2 in the endoplasmic reticulum. HMR_8560 (EC 5.3.99.3), encoded by PTGES3 or PTGES2 or PTGES.
- H+ + NADPH + prostaglandin E2 => NADP+ + prostaglandin F2alpha in the cytosol. Carbonyl Reductase [NADPH] 1 (EC 1.1.1.197), encoded by CBR1. PMID 8740524, 9740676.
- NAD+ + prostaglandin F2alpha <=> H+ + NADH + 15-Keto-Prostaglandin F2A in the cytosol. Formation of 15-Keto-Prostaglandin F2A (EC 1.1.1.141, 1.1.1.196), encoded by HPGD. PMID 21962087.
- 6-trans-12-epi-LTB4 + NADP+ <=> 5-oxo-(6E)-12-epi-LTB4 + H+ + NADPH in the mitochondria. Carbonyl Reductase (NADPH) (EC 1.1.1.184), encoded by DHRS4. PMID 9694844.
- 6-trans-12-epi-LTB4 + NADP+ <=> 5-oxo-(6E)-12-epi-LTB4 + H+ + NADPH in the peroxisome. Carbonyl Reductase (NADPH) (EC 1.1.1.184), encoded by DHRS4. PMID 9694844.
- 6,7-dihydro-5-oxo-12-epi-LTB4 + ATP + CoA <=> 5-oxo-12(R)-hydroxy-eicosa-(8E,10E,14Z)-trienoyl-CoA + AMP + PPi in the mitochondria. Long-Chain-Fatty-Acid- Coenzyme A Ligase (EC 6.2.1.3), encoded by ACSL4 or ACSL3 or ACSL1 or ACSL6 or ACSL5. PMID 9784915.
- 6,7-dihydro-5-oxo-12-epi-LTB4 + ATP + CoA <=> 5-oxo-12(R)-hydroxy-eicosa-(8E,10E,14Z)-trienoyl-CoA + AMP + PPi in the endoplasmic reticulum. Long-Chain-Fatty-Acid- Coenzyme A Ligase (EC 6.2.1.3), encoded by ACSL4 or ACSL3 or SLC27A2 or ACSL1 or ACSL6 or ACSL5. PMID 9784915.
- 6,7-dihydro-5-oxo-12-epi-LTB4 + ATP + CoA <=> 5-oxo-12(R)-hydroxy-eicosa-(8E,10E,14Z)-trienoyl-CoA + AMP + PPi in the peroxisome. Long-Chain-Fatty-Acid- Coenzyme A Ligase (EC 6.2.1.3), encoded by ACSL4 or ACSL3 or SLC27A2 or ACSL1 or ACSL6 or ACSL5. PMID 9784915.
- 6,7-dihydro-5-oxo-12-epi-LTB4 + ATP + CoA <=> 5-oxo-12(S)-hydroxy-eicosa-(8E,10E,14Z)-trienoyl-CoA + AMP + PPi in the cytosol. Long-Chain-Fatty-Acid- Coenzyme A Ligase (EC 6.2.1.3), encoded by ACSL6. PMID 9784915.
- 6,7-dihydro-5-oxo-12-epi-LTB4 + ATP + CoA <=> 5-oxo-12(S)-hydroxy-eicosa-(8E,10E,14Z)-trienoyl-CoA + AMP + PPi in the mitochondria. Long-Chain-Fatty-Acid- Coenzyme A Ligase (EC 6.2.1.3), encoded by ACSL4 or ACSL3 or ACSL1 or ACSL6 or ACSL5. PMID 9784915.
- 6,7-dihydro-5-oxo-12-epi-LTB4 + ATP + CoA <=> 5-oxo-12(S)-hydroxy-eicosa-(8E,10E,14Z)-trienoyl-CoA + AMP + PPi in the endoplasmic reticulum. Long-Chain-Fatty-Acid- Coenzyme A Ligase (EC 6.2.1.3), encoded by ACSL4 or ACSL3 or SLC27A2 or ACSL1 or ACSL6 or ACSL5. PMID 9784915.
- 6,7-dihydro-5-oxo-12-epi-LTB4 + ATP + CoA <=> 5-oxo-12(S)-hydroxy-eicosa-(8E,10E,14Z)-trienoyl-CoA + AMP + PPi in the peroxisome. Long-Chain-Fatty-Acid- Coenzyme A Ligase (EC 6.2.1.3), encoded by ACSL4 or ACSL3 or SLC27A2 or ACSL1 or ACSL6 or ACSL5. PMID 9784915.
- H+ + NADPH + O2 + 10,11-dihydro-12-epi-LTB4 => 20-OH-10,11-dihydro-LTB4 + H2O + NADP+ in the endoplasmic reticulum. Leukotriene-B4 20-Monooxygenase (EC 1.14.13.30), encoded by CYP4F22 or CYP4F2 or CYP4F3. PMID 8244977, 9862787.
- 10,11-dihydro-12-epi-LTB4 + ATP + CoA <=> 10,11-dihydro-LTB4-CoA + AMP + PPi in the mitochondria. Long-Chain-Fatty-Acid- Coenzyme A Ligase (EC 6.2.1.3), encoded by ACSL4 or ACSL3 or ACSL1 or ACSL6 or ACSL5. PMID 9784915.
- ATP + CoA + 10,11-dihydro-12-epi-LTB4 <=> 10,11-dihydro-LTB4-CoA + AMP + PPi in the endoplasmic reticulum. Long-Chain-Fatty-Acid- Coenzyme A Ligase (EC 6.2.1.3), encoded by ACSL4 or ACSL3 or SLC27A2 or ACSL1 or ACSL6 or ACSL5. PMID 9784915.
- 10,11-dihydro-12-epi-LTB4 + ATP + CoA <=> 10,11-dihydro-LTB4-CoA + AMP + PPi in the peroxisome. Long-Chain-Fatty-Acid- Coenzyme A Ligase (EC 6.2.1.3), encoded by ACSL4 or ACSL3 or SLC27A2 or ACSL1 or ACSL6 or ACSL5. PMID 9784915.
- 5(S)-HpEPE + 2 H+ <=> 5(S)-HEPE + H2O in the cytosol. RE3493C (EC 1.3.3.6), no gene assigned. PMID 6330066.
- O2 + omega-COOH-dinor-LTE4-CoA => 18-COOH-(16E)-dinor-LTE5-CoA + H2O2 in the peroxisome. Acyl Coenzyme A Oxidase (EC 1.3.3.6), encoded by ACAA1 or ACOX3 or ACOX1 or ACOX2. PMID 12054595.
- 18-COOH-(15E)-dinor-LTE4-CoA <=> 16e-18-oxo-18-CoA-dinor-LTE4 in the peroxisome. Dodecenoyl Coenzyme A Isomerase (EC 5.3.3.8), encoded by EHHADH or ECI2. PMID 12054595.

Genes: ALOX12B, CBR1, GGT5, GGT1, GGT7, GGT6, LTC4S, CYP2F1, CYP4F8, CYP4F12, PTGS2, PTGS1, PTGDS, HPGDS, PTGES3, PTGES2, PTGES, DHRS4, ACSL4, ACSL3, ACSL1, ACSL6, ACSL5, SLC27A2, CYP4F22, CYP4F2, CYP4F3, ACAA1, ACOX3, ACOX1, ACOX2, EHHADH, ECI2, HPGD

Subsystem: Eicosanoid metabolism